# Cardiolipin Biosynthesis CL(18:0/18:4(6Z,9Z,12Z,15Z)/18:2(9Z,12Z)/22:6(4Z,7Z,10Z,13Z,16Z,19Z)) (SMP0650783)

Organism: Rattus norvegicus
Category: Metabolite Pathway / Metabolic

## Description
Cardiolipin (CL) is an important component of the inner mitochondrial membrane where it constitutes about 20% of the total lipid composition. It is essential for the optimal function of numerous enzymes that are involved in mitochondrial energy metabolism (Wikipedia). Cardiolipin biosynthesis occurs mainly in the mitochondria, but there also exists an alternative synthesis route for CDP-diacylglycerol that takes place in the endoplasmic reticulum. This second route may supplement this pathway. All membrane-localized enzymes are coloured dark green in the image. First, dihydroxyacetone phosphate (or glycerone phosphate) from glycolysis is used by the cytosolic enzyme glycerol-3-phosphate dehydrogenase [NAD(+)] to synthesize sn-glycerol 3-phosphate. Second, the mitochondrial outer membrane enzyme glycerol-3-phosphate acyltransferase esterifies an acyl-group to the sn-1 position of sn-glycerol 3-phosphate to form 1-acyl-sn-glycerol 3-phosphate (lysophosphatidic acid or LPA). Third, the enzyme 1-acyl-sn-glycerol-3-phosphate acyltransferase converts LPA into phosphatidic acid (PA or 1,2-diacyl-sn-glycerol 3-phosphate) by esterifying an acyl-group to the sn-2 position of the glycerol backbone. PA is then transferred to the inner mitochondrial membrane to continue cardiolipin synthesis. Fourth, magnesium-dependent phosphatidate cytidylyltransferase catalyzes the conversion of PA into CDP-diacylglycerol. Fifth, CDP-diacylglycerol--glycerol-3-phosphate 3-phosphatidyltransferase synthesizes phosphatidylglycerophosphate (PGP). Sixth, phosphatidylglycerophosphatase and protein-tyrosine phosphatase dephosphorylates PGP to form phosphatidylglycerol (PG). Last, cardiolipin synthase catalyzes the synthesis of cardiolipin by transferring a phosphatidyl group from a second CDP-diacylglycerol to PG. It requires a divalent metal cation cofactor.

## References
PMID 15057822, PMID 22673903, PMID 15489334, PMID 15632090